# Mycolic acid biosynthesis - Clostridium beijerinckii ATCC 35702
KEGG pathway cbz00074
Organism: Clostridium beijerinckii ATCC 35702 (Prokaryotes > Bacteria > Clostridia > Clostridium)
The steps and any description are KEGG's general ones. This genome's genes are matched to them by orthology.
Class: Metabolism > Lipid metabolism

Mycolic acids are alpha-alkyl, beta-hydroxy long-chain fatty acids, which are essential components of the cell walls of mycobacteria and related bacteria such as Nocardia and Rhodococcus. The structures of mycolic acids are composed of a meromycolic chain and an alpha-branch. Functional groups and carbon chain lengths vary depending on the genus, species and strain levels of bacteria. Corynebacteria also synthesize mycolic acids, called corynomycolic acids, which are shorter and less modified than mycobacterial mycolic acids. In mycobacteria, the biosynthetic pathway starts with de novo synthesis and elongation of fatty acids by FAS I and FAS II, respectively. FAS II products undergo further elongation, desaturation and modification to produce meromycolic acids, while carboxylation of very-long-chain acyl-CoA further elongated by FAS I yields carboxyacyl-CoA (alpha-branch). Mycolic beta-ketoester formed by condensation of the activated meromycolic chain and the carboxylated acyl chain, upon reduction, leads to the mature mycolate, TMM (trehalose monomycolate). Mycolyltransferase (Ag85) then catalyzes the transfer of a mycolate from TMM to the cell wall arabinogalactan and to other TMMs to form mAGP and TDM (trehalose dimycolate), respectively.

Reactions:
- Malonyl-CoA + Acyl-carrier protein => Malonyl-[acyl-carrier protein]. Malonyl-CoA + Acyl-carrier protein <=> CoA + Malonyl-[acyl-carrier protein] (R01626, EC 2.3.1.39). Catalysed by [acyl-carrier-protein] S-malonyltransferase: Cbs_0257, Cbs_1070.
- Apo-[acyl-carrier protein] => Acyl-carrier protein. CoA + Apo-[acyl-carrier protein] <=> Adenosine 3',5'-bisphosphate + Acyl-carrier protein (R01625, EC 2.7.8.7). Catalysed by holo-[acyl-carrier protein] synthase: acpS (Cbs_4876).

Other genes on the map:
- Cbs_0682: hypothetical protein [K02078]
- acpP (Cbs_1169): acyl carrier protein [K02078]
- Cbs_2095: putative acyl carrier protein [K02078]
